Pathway: Galactose metabolism - Acetobacter pasteurianus IFO 3283-01-42C
KEGG pathway apw00052
Organism: Acetobacter pasteurianus IFO 3283-01-42C (Prokaryotes > Bacteria > Alphaproteobacteria > Acetobacter)
Projected from a reference pathway through KEGG orthologs, so not all of it need apply to this organism.
Class: Metabolism > Carbohydrate metabolism

UDP-Galf biosynthesis, UDP-Glc => UDP-Galf (module M01004, complete in this genome):
1. UDP-glucose <=> UDP-alpha-D-galactose (R00291, EC 5.1.3.2). Catalysed by UDP-glucose 4-epimerase: APA42C_08610.
2. UDP-alpha-D-galactose <=> UDP-alpha-D-galactofuranose (R00505, EC 5.4.99.9). Catalysed by UDP-galactopyranose mutase: APA42C_17590.

Further reactions:
* D-Glucose 1-phosphate <=> UDP-glucose. UTP + D-Glucose 1-phosphate <=> Diphosphate + UDP-glucose (R00289, EC 2.7.7.9). Catalysed by UTP--glucose-1-phosphate uridylyltransferase: APA42C_11170.
* D-Glucose 1-phosphate <=> alpha-D-Glucose 6-phosphate (R00959, EC 5.4.2.2). Catalysed by phosphoglucomutase: APA42C_15810.

Modules complete in this genome:
* UDP-Galf biosynthesis, UDP-Glc => UDP-Galf (M01004)
